One subsystem of KBase model GCF_000495935.2, a genome-scale metabolic model of Elizabethkingia anophelis NUHP1: 18 reactions and 10 genes.
The model file names no subsystems; reactions are grouped by the subsystem or pathway that their identifiers have in BiGG, VMH, KEGG or MetaCyc, so a group may be only a fragment of its pathway.

1. (S)-3-Hydroxyhexadecanoyl-CoA:NAD+ oxidoreductase, EC 1.1.1.211, 1.1.1.35
   NAD + (S)-3-Hydroxyhexadecanoyl-CoA ⇌ NADH + H+ + 3-Oxopalmitoyl-CoA  (cytosol)
   Genes: BD94_RS11000 and BD94_RS16975 and BD94_RS04385

2. myristoyl-CoA:acetylCoA C-myristoyltransferase, EC 2.3.1.155, 2.3.1.16
   Acetyl-CoA + Myristoyl-CoA ⇌ CoA + 3-Oxopalmitoyl-CoA  (cytosol)
   Genes: BD94_RS10995 and BD94_RS04520 and BD94_RS16965 and BD94_RS04510

3. Hexanoyl-CoA:acetyl-CoA C-acyltransferase, EC 2.3.1.16
   Acetyl-CoA + Hexanoyl-CoA ⇌ CoA + 3-Oxooctanoyl-CoA  (cytosol)
   Genes: BD94_RS10995 and BD94_RS04520 and BD94_RS16965 and BD94_RS04510

4. (S)-Hydroxyoctanoyl-CoA:NAD+ oxidoreductase, EC 1.1.1.211, 1.1.1.35
   NAD + (S)-Hydroxyoctanoyl-CoA ⇌ NADH + H+ + 3-Oxooctanoyl-CoA  (cytosol)
   Genes: BD94_RS11000 and BD94_RS16975 and BD94_RS04385

5. (S)-Hydroxydecanoyl-CoA hydro-lyase, EC 4.2.1.17, 4.2.1.74
   (S)-Hydroxydecanoyl-CoA ⇌ H2O + (2E)-Decenoyl-CoA  (cytosol)
   Genes: BD94_RS18885 and BD94_RS16980

6. (S)-3-Hydroxydodecanoyl-CoA hydro-lyase, EC 4.2.1.17, 4.2.1.74
   (S)-3-Hydroxydodecanoyl-CoA ⇌ H2O + (2E)-Dodecenoyl-CoA  (cytosol)
   Genes: BD94_RS18885 and BD94_RS16980

7. (S)-3-Hydroxytetradecanoyl-CoA:NAD+ oxidoreductase, EC 1.1.1.211, 1.1.1.35
   NAD + (S)-3-Hydroxytetradecanoyl-CoA ⇌ NADH + H+ + 3-Oxotetradecanoyl-CoA  (cytosol)
   Genes: BD94_RS11000 and BD94_RS16975 and BD94_RS04385

8. Lauroyl-CoA:acetyl-CoA C-acyltransferase, EC 2.3.1.16
   Acetyl-CoA + Lauroyl-CoA ⇌ CoA + 3-Oxotetradecanoyl-CoA  (cytosol)
   Genes: BD94_RS10995 and BD94_RS04520 and BD94_RS16965 and BD94_RS04510

9. (S)-3-Hydroxyhexadecanoyl-CoA hydro-lyase, EC 4.2.1.17, 4.2.1.74
   (S)-3-Hydroxyhexadecanoyl-CoA ⇌ H2O + (2E)-Hexadecenoyl-CoA  (cytosol)
   Genes: BD94_RS18885 and BD94_RS16980

10. (S)-Hydroxydecanoyl-CoA:NAD+ oxidoreductase, EC 1.1.1.211, 1.1.1.35
   NAD + (S)-Hydroxydecanoyl-CoA ⇌ NADH + H+ + 3-Oxodecanoyl-CoA  (cytosol)
   Genes: BD94_RS16975 and BD94_RS04385 and BD94_RS11000

11. Octanoyl-CoA:acetyl-CoA C-acyltransferase, EC 2.3.1.16
   Acetyl-CoA + Octanoyl-CoA ⇌ CoA + 3-Oxodecanoyl-CoA  (cytosol)
   Genes: BD94_RS10995 and BD94_RS04520 and BD94_RS16965 and BD94_RS04510

12. (S)-Hydroxyoctanoyl-CoA hydro-lyase, EC 4.2.1.17, 4.2.1.74
   (S)-Hydroxyoctanoyl-CoA ⇌ H2O + (2E)-Octenoyl-CoA  (cytosol)
   Genes: BD94_RS18885 and BD94_RS16980

13. Decanoyl-CoA:acetyl-CoA C-acyltransferase, EC 2.3.1.16
   Acetyl-CoA + Decanoyl-CoA ⇌ CoA + 3-Oxododecanoyl-CoA  (cytosol)
   Genes: BD94_RS10995 and BD94_RS04520 and BD94_RS16965 and BD94_RS04510

14. (S)-3-Hydroxydodecanoyl-CoA:NAD+ oxidoreductase, EC 1.1.1.211, 1.1.1.35
   NAD + (S)-3-Hydroxydodecanoyl-CoA ⇌ NADH + H+ + 3-Oxododecanoyl-CoA  (cytosol)
   Genes: BD94_RS16975 and BD94_RS04385 and BD94_RS11000

15. (S)-Hydroxyhexanoyl-CoA:NAD+ oxidoreductase, EC 1.1.1.211, 1.1.1.35
   NAD + (S)-Hydroxyhexanoyl-CoA ⇌ NADH + H+ + 3-Oxohexanoyl-CoA  (cytosol)
   Genes: BD94_RS16975 and BD94_RS04385 and BD94_RS11000

16. butanoyl-CoA:acetyl-CoA C-butanoyltransferase, EC 2.3.1.16, 2.3.1.9
   Acetyl-CoA + Butyryl-CoA ⇌ CoA + 3-Oxohexanoyl-CoA  (cytosol)
   Genes: (BD94_RS10995 and BD94_RS04520 and BD94_RS16965 and BD94_RS04510) or (BD94_RS10995 and BD94_RS16965 and BD94_RS04520 and BD94_RS04510 and BD94_RS11150)

17. (S)-3-Hydroxytetradecanoyl-CoA hydro-lyase, EC 4.2.1.17, 4.2.1.74
   (S)-3-Hydroxytetradecanoyl-CoA ⇌ H2O + (2E)-Tetradecenoyl-CoA  (cytosol)
   Genes: BD94_RS18885 and BD94_RS16980

18. (S)-Hydroxyhexanoyl-CoA hydro-lyase, EC 4.2.1.-, 4.2.1.17, 4.2.1.74
   (S)-Hydroxyhexanoyl-CoA → H2O + (2E)-Hexenoyl-CoA  (cytosol)

Subsystem: Fatty acid elongation